Drug metabolism in Streptococcus pneumoniae GA18523
Subsystem of AGORA2 Streptococcus pneumoniae GA18523, a genome-scale metabolic model of Streptococcus pneumoniae GA18523, version 2.01. It holds 5 reactions and 3 genes.

reaction | equation | compartment | EC | gene rule | PMID
Chloramphenicol Microbiota nitroreduction | Chloramphenicol + H+ + NADPH ⇌ H2O + NADP+ + Nitrosochloramphenicol | cytosol | - | 760795.3.629.peg | -
Clonazepam Microbiota nitroreduction | Clonazepam + 3 H+ + 3 NADPH ⇌ 7-Aminoclonazepam + 2 H2O + 3 NADP+ | cytosol | - | 760795.3.629.peg | -
Cytidine Deaminase (Gemcitabine) | Gemcitabine + H2O + H+ → 2,2-Difluorodeoxyuridine + Ammonium | cytosol | - | 760795.3.926.peg | -
B-Galactosidase (Lactulose), Extracellular | H2O + Lactulose → D-Fructose + D-Galactose | extracellular space | - | 760795.3.654_8.peg | -
Nitrazepam Microbiota nitroreduction | 3 H+ + 3 NADPH + Nitrazepam, Benzalin, Neozepam ⇌ 7-Amino Nitrozepam + 2 H2O + 3 NADP+ | cytosol | - | 760795.3.629.peg | -

Genes: 760795.3.629.peg, 760795.3.926.peg, 760795.3.654_8.peg